GCA_000297775.1 (dienerlab/2026_strain_course): L-proline biosynthesis I
Organism: an organism or community that the file does not name
3 reactions and 2 genes.

1. ATP:L-glutamate 5-phosphotransferase (rxn00179_c0), EC 2.7.2.11
   ATP + L-Glutamate <=> ADP + L-Glutamyl 5-phosphate  (cytosol)
   Genes: JH815518_1_67

2. L-glutamate-5-semialdehyde:NADP+ 5-oxidoreductase (phosphorylating) (rxn02373_c0), EC 1.2.1.41
   H+ + NADPH + L-Glutamyl 5-phosphate => Phosphate + NADP + L-Glutamate5-semialdehyde  (cytosol)
   Genes: JH815517_1_74

3. (S)-4-Amino-5-oxopentanoate:NADP+ 5-oxidoreductase (rxn02990_c0), EC 1.2.1.41
   NADPH + L-Glutamyl 1-phosphate => Phosphate + NADP + L-Glutamate1-semialdehyde  (cytosol)
   Genes: JH815517_1_74